Pathway: Microbial metabolism in diverse environments - Bacillus xiamenensis (part 1 of 2)
KEGG pathway bxi01120
Organism: Bacillus xiamenensis (Prokaryotes > Bacteria > Bacilli > Bacillus)
Genes are placed on KEGG's reference pathway by orthology. The organism may not use every step.
Class: Pathway map

Pentose phosphate pathway (Pentose phosphate cycle) (module M00004, complete in this genome)
Step 1: beta-D-Glucose 6-phosphate <=> D-Glucono-1,5-lactone 6-phosphate. beta-D-Glucose 6-phosphate + NADP+ <=> D-Glucono-1,5-lactone 6-phosphate + NADPH + H+ (R02736, EC 1.1.1.363, 1.1.1.49). Catalysed by glucose-6-phosphate 1-dehydrogenase: BK049_16335. Alternatively: beta-D-Glucose 6-phosphate + NAD+ <=> D-Glucono-1,5-lactone 6-phosphate + NADH + H+ (R10907, EC 1.1.1.363, 1.1.1.388). Catalysed by glucose-6-phosphate 1-dehydrogenase: BK049_16335; NAD+ dependent glucose-6-phosphate dehydrogenase: BK049_13705.
Step 2: D-Glucono-1,5-lactone 6-phosphate <=> 6-Phospho-D-gluconate. D-Glucono-1,5-lactone 6-phosphate + H2O <=> 6-Phospho-D-gluconate (R02035, EC 3.1.1.31). Catalysed by 6-phosphogluconolactonase: BK049_14620.
Step 3: 6-Phospho-D-gluconate <=> D-Ribulose 5-phosphate. 6-Phospho-D-gluconate + NADP+ <=> D-Ribulose 5-phosphate + CO2 + NADPH + H+ (R01528, EC 1.1.1.44). Catalysed by 6-phosphogluconate dehydrogenase: BK049_16295. Alternatively: 6-Phospho-D-gluconate + NAD+ <=> D-Ribulose 5-phosphate + CO2 + NADH + H+ (R10221, EC 1.1.1.343). Catalysed by 6-phosphogluconate dehydrogenase: BK049_16295.
Step 4: D-Ribulose 5-phosphate <=> D-Xylulose 5-phosphate (R01529, EC 5.1.3.1). Catalysed by ribulose-phosphate 3-epimerase: BK049_00685.
Step 5: From the product of step 3: D-Ribulose 5-phosphate <=> D-Ribose 5-phosphate. D-Ribose 5-phosphate <=> D-Ribulose 5-phosphate (R01056, EC 5.3.1.6). Catalysed by ribose 5-phosphate isomerase B: BK049_10205.
Step 6: D-Ribose 5-phosphate + D-Xylulose 5-phosphate <=> Sedoheptulose 7-phosphate + D-Glyceraldehyde 3-phosphate. Sedoheptulose 7-phosphate + D-Glyceraldehyde 3-phosphate <=> D-Ribose 5-phosphate + D-Xylulose 5-phosphate (R01641, EC 2.2.1.1). Catalysed by transketolase: BK049_18190.
Step 7: Sedoheptulose 7-phosphate + D-Glyceraldehyde 3-phosphate <=> D-Erythrose 4-phosphate + D-Fructose 6-phosphate (R08575, EC 2.2.1.2). Catalysed by transaldolase: BK049_10120.
Step 8: D-Erythrose 4-phosphate + D-Xylulose 5-phosphate <=> D-Fructose 6-phosphate + D-Glyceraldehyde 3-phosphate. D-Fructose 6-phosphate + D-Glyceraldehyde 3-phosphate <=> D-Erythrose 4-phosphate + D-Xylulose 5-phosphate (R01067, EC 2.2.1.1). Catalysed by transketolase: BK049_18190.
Step 9: D-Fructose 6-phosphate <=> alpha-D-Glucose 6-phosphate. alpha-D-Glucose 6-phosphate <=> D-Fructose 6-phosphate (R13199, EC 5.3.1.9). Catalysed by glucose-6-phosphate isomerase: BK049_12945.
Step 10: alpha-D-Glucose 6-phosphate <=> beta-D-Glucose 6-phosphate (R02739, EC 5.3.1.9). Catalysed by glucose-6-phosphate isomerase: BK049_12945.

Galacturonate degradation, bacteria, galacturonate => pyruvate + glyceraldehyde-3P (module M00631, complete in this genome)
Step 1: D-Galacturonate <=> D-Tagaturonate (R01983, EC 5.3.1.12). Catalysed by glucuronate isomerase: BK049_12105.
Step 2: D-Tagaturonate <=> D-Altronate. D-Altronate + NAD+ <=> D-Tagaturonate + NADH + H+ (R02555, EC 1.1.1.58). Catalysed by tagaturonate reductase: BK049_12115.
Step 3: D-Altronate <=> 2-Dehydro-3-deoxy-D-gluconate. D-Altronate <=> 2-Dehydro-3-deoxy-D-gluconate + H2O (R01540, EC 4.2.1.7). Catalysed by altronate hydrolase: BK049_12120.
Step 4: 2-Dehydro-3-deoxy-D-gluconate <=> 2-Dehydro-3-deoxy-6-phospho-D-gluconate. ATP + 2-Dehydro-3-deoxy-D-gluconate <=> ADP + 2-Dehydro-3-deoxy-6-phospho-D-gluconate (R01541, EC 2.7.1.45). Catalysed by 2-dehydro-3-deoxygluconokinase: BK049_10650.
Step 5: 2-Dehydro-3-deoxy-6-phospho-D-gluconate <=> Pyruvate + D-Glyceraldehyde 3-phosphate. 2-Dehydro-3-deoxy-6-phospho-D-gluconate <=> D-Glyceraldehyde 3-phosphate + Pyruvate (R05605, EC 4.1.2.14). Catalysed by 2-dehydro-3-deoxyphosphogluconate aldolase / (4S)-4-hydroxy-2-oxoglutarate aldolase: BK049_10655.

Methylcitrate cycle (module M00982, complete in this genome)
Step 1: Oxaloacetate + Propanoyl-CoA <=> 2-Methylcitrate. 2-Methylcitrate + CoA <=> Propanoyl-CoA + Oxaloacetate + H2O (R00931, EC 2.3.3.5). Catalysed by 2-methylcitrate synthase: BK049_14240.
Step 2: 2-Methylcitrate <=> 2-Methyl-trans-aconitate. Reaction R11263. No gene is listed for this step.
Step 3: 2-Methyl-trans-aconitate <=> (Z)-But-2-ene-1,2,3-tricarboxylate. Reaction R11264. No gene is listed for this step.
* Alternative to steps 2-3: 2-Methylcitrate <=> (Z)-But-2-ene-1,2,3-tricarboxylate. 2-Methylcitrate <=> (Z)-But-2-ene-1,2,3-tricarboxylate + H2O (R04424, EC 4.2.1.79). Catalysed by 2-methylcitrate dehydratase: BK049_17690.
Step 4: (Z)-But-2-ene-1,2,3-tricarboxylate <=> (2S,3R)-3-Hydroxybutane-1,2,3-tricarboxylate. (2S,3R)-3-Hydroxybutane-1,2,3-tricarboxylate <=> (Z)-But-2-ene-1,2,3-tricarboxylate + H2O (R04425, EC 4.2.1.99). Catalysed by aconitate hydratase A / 2-methylisocitrate dehydratase: BK049_18140.
Step 5: (2S,3R)-3-Hydroxybutane-1,2,3-tricarboxylate <=> Succinate. (2S,3R)-3-Hydroxybutane-1,2,3-tricarboxylate <=> Pyruvate + Succinate (R00409, EC 4.1.3.30). Catalysed by methylisocitrate lyase: BK049_17695.
Step 6: Succinate <=> Fumarate. Quinone + Succinate <=> Hydroquinone + Fumarate (R02164, EC 1.3.5.1). Catalysed by succinate dehydrogenase flavoprotein subunit: BK049_14505; succinate dehydrogenase iron-sulfur subunit: BK049_14510; succinate dehydrogenase cytochrome b subunit: BK049_14500.
Step 7: Fumarate <=> (S)-Malate. (S)-Malate <=> Fumarate + H2O (R01082, EC 4.2.1.2). Catalysed by fumarate hydratase, class II: BK049_12240.
Step 8: (S)-Malate <=> Oxaloacetate. (S)-Malate + NAD+ <=> Oxaloacetate + NADH + H+ (R00342, EC 1.1.1.37). Catalysed by malate dehydrogenase: BK049_14250.

Formaldehyde assimilation, ribulose monophosphate pathway (module M00345, complete in this genome)
Step 1: D-Ribulose 5-phosphate + Formaldehyde <=> D-arabino-Hex-3-ulose 6-phosphate (R05338, EC 4.1.2.43). Catalysed by 3-hexulose-6-phosphate synthase: BK049_15320.
Step 2: D-arabino-Hex-3-ulose 6-phosphate <=> D-Fructose 6-phosphate (R05339, EC 5.3.1.27). Catalysed by 6-phospho-3-hexuloisomerase: BK049_15325.
Step 3: D-Fructose 6-phosphate <=> D-Fructose 1,6-bisphosphate. ATP + D-Fructose 6-phosphate <=> ADP + D-Fructose 1,6-bisphosphate (R00756, EC 2.7.1.11). Catalysed by 6-phosphofructokinase 1: BK049_14215.
Step 4: D-Fructose 1,6-bisphosphate <=> D-Glyceraldehyde 3-phosphate. D-Fructose 1,6-bisphosphate <=> Glycerone phosphate + D-Glyceraldehyde 3-phosphate (R01068, EC 4.1.2.13). Catalysed by fructose-bisphosphate aldolase, class II: BK049_10115.

Assimilatory sulfate reduction, sulfate => H2S (module M00176, complete in this genome)
Step 1: Sulfate <=> Adenylyl sulfate. ATP + Sulfate <=> Diphosphate + Adenylyl sulfate (R00529, EC 2.7.7.4). Catalysed by sulfate adenylyltransferase: BK049_00785.
Step 2: Adenylyl sulfate <=> 3'-Phosphoadenylyl sulfate. ATP + Adenylyl sulfate <=> ADP + 3'-Phosphoadenylyl sulfate (R00509, EC 2.7.1.25). Catalysed by adenylylsulfate kinase: BK049_00780.
Step 3: 3'-Phosphoadenylyl sulfate <=> Sulfite. Thioredoxin + 3'-Phosphoadenylyl sulfate <=> Thioredoxin disulfide + Sulfite + Adenosine 3',5'-bisphosphate (R02021, EC 1.8.4.8). Catalysed by phosphoadenosine phosphosulfate reductase: BK049_00795.
Step 4: Sulfite <=> Hydrogen sulfide. Hydrogen sulfide + 3 NADP+ + 3 H2O <=> Sulfite + 3 NADPH + 3 H+ (R00858, EC 1.8.1.2). Catalysed by sulfite reductase (NADPH) flavoprotein alpha-component: BK049_17980; sulfite reductase (NADPH) hemoprotein beta-component: BK049_17975.

Assimilatory nitrate reduction, nitrate => ammonia (module M00531, complete in this genome)
Step 1: Nitrate <=> Nitrite. Nitrite + Acceptor + H2O <=> Nitrate + Reduced acceptor (R00798, EC 1.7.99.-). Catalysed by assimilatory nitrate reductase catalytic subunit: BK049_17820.
Step 2: Nitrite <=> Ammonia. Ammonia + 3 NAD+ + 2 H2O <=> Nitrite + 3 NADH + 3 H+ (R00787, EC 1.7.1.4). Catalysed by nitrite reductase [NAD(P)H] small subunit: BK049_17830; nitrite reductase [NAD(P)H] large subunit: BK049_17825. Alternatively: Ammonia + 3 NADP+ + 2 H2O <=> Nitrite + 3 NADPH + 3 H+ (R00789, EC 1.7.1.4). Catalysed by nitrite reductase [NAD(P)H] small subunit: BK049_17830; nitrite reductase [NAD(P)H] large subunit: BK049_17825.

Phosphate acetyltransferase-acetate kinase pathway, acetyl-CoA => acetate (module M00579, complete in this genome)
Step 1: Acetyl-CoA <=> Acetyl phosphate. Acetyl-CoA + Orthophosphate <=> CoA + Acetyl phosphate (R00230, EC 2.3.1.8). Catalysed by phosphate acetyltransferase: BK049_09810.
Step 2: Acetyl phosphate <=> Acetate. ATP + Acetate <=> ADP + Acetyl phosphate (R00315, EC 2.7.2.1). Catalysed by acetate kinase: BK049_14130.

Reductive pentose phosphate cycle (Calvin cycle) (module M00165, partly present)
Step 1: CO2 + D-Ribulose 1,5-bisphosphate <=> 3-Phospho-D-glycerate. Reaction R00024. No gene is listed for this step.
Step 2: 3-Phospho-D-glycerate <=> 3-Phospho-D-glyceroyl phosphate. ATP + 3-Phospho-D-glycerate <=> ADP + 3-Phospho-D-glyceroyl phosphate (R01512, EC 2.7.2.3). Catalysed by phosphoglycerate kinase: BK049_11475.
Step 3: 3-Phospho-D-glyceroyl phosphate <=> D-Glyceraldehyde 3-phosphate. D-Glyceraldehyde 3-phosphate + Orthophosphate + NAD+ <=> 3-Phospho-D-glyceroyl phosphate + NADH + H+ (R01061, EC 1.2.1.12, 1.2.1.59). Catalysed by glyceraldehyde 3-phosphate dehydrogenase (phosphorylating): BK049_11470; glyceraldehyde-3-phosphate dehydrogenase (NAD(P)+) (phosphorylating): BK049_14285. Alternatively: D-Glyceraldehyde 3-phosphate + Orthophosphate + NADP+ <=> 3-Phospho-D-glyceroyl phosphate + NADPH + H+ (R01063, EC 1.2.1.59). Catalysed by glyceraldehyde-3-phosphate dehydrogenase (NAD(P)+) (phosphorylating): BK049_14285.
Step 4: D-Glyceraldehyde 3-phosphate <=> Glycerone phosphate (R01015, EC 5.3.1.1). Catalysed by triosephosphate isomerase (TIM): BK049_11480.
Step 5: D-Glyceraldehyde 3-phosphate + Glycerone phosphate <=> D-Fructose 1,6-bisphosphate. Reaction R01068 (BK049_10115), as in step 4 of module M00345.
Step 6: D-Fructose 1,6-bisphosphate <=> D-Fructose 6-phosphate. D-Fructose 1,6-bisphosphate + H2O <=> D-Fructose 6-phosphate + Orthophosphate (R00762, EC 3.1.3.11). Catalysed by fructose-1,6-bisphosphatase II: BK049_10130.
Step 7: D-Fructose 6-phosphate + D-Glyceraldehyde 3-phosphate <=> D-Erythrose 4-phosphate + D-Xylulose 5-phosphate. Reaction R01067 (BK049_18190), as in step 8 of module M00004.
Step 8: D-Erythrose 4-phosphate + Glycerone phosphate <=> Sedoheptulose 1,7-bisphosphate. Sedoheptulose 1,7-bisphosphate <=> Glycerone phosphate + D-Erythrose 4-phosphate (R01829, EC 4.1.2.13). Catalysed by fructose-bisphosphate aldolase, class II: BK049_10115.
Step 9: From the product of step 7: D-Erythrose 4-phosphate + D-Fructose 6-phosphate <=> Sedoheptulose 7-phosphate + D-Glyceraldehyde 3-phosphate. Reaction R08575 (BK049_10120), as in step 7 of module M00004.
Step 10: From the product of step 8: Sedoheptulose 1,7-bisphosphate <=> Sedoheptulose 7-phosphate. Reaction R01845. No gene is listed for this step.
Step 11: Sedoheptulose 7-phosphate + D-Glyceraldehyde 3-phosphate <=> D-Ribose 5-phosphate + D-Xylulose 5-phosphate. Reaction R01641 (BK049_18190), as in step 6 of module M00004.
Step 12: D-Ribose 5-phosphate <=> D-Ribulose 5-phosphate. Reaction R01056 (BK049_10205), as in step 5 of module M00004.
Step 13: From the product of step 11: D-Xylulose 5-phosphate <=> D-Ribulose 5-phosphate. Reaction R01529 (BK049_00685), as in step 4 of module M00004.
Step 14: D-Ribulose 5-phosphate <=> D-Ribulose 1,5-bisphosphate. Reaction R01523. No gene is listed for this step.

Reductive citrate cycle (Arnon-Buchanan cycle) (module M00173, partly present)
Step 1: Acetyl-CoA <=> Pyruvate. Reaction R01196 or R10866. No gene is listed for this step.
Step 2: Pyruvate <=> Phosphoenolpyruvate. Reaction R00199 or R00206. No gene is listed for this step.
Step 3: Phosphoenolpyruvate <=> Oxaloacetate. Reaction R00345. No gene is listed for this step.
* Alternative to steps 2-3: Pyruvate <=> Oxaloacetate. ATP + Pyruvate + HCO3- <=> ADP + Orthophosphate + Oxaloacetate (R00344, EC 6.4.1.1). Catalysed by pyruvate carboxylase: BK049_01185.
Step 4: Oxaloacetate <=> (S)-Malate. Reaction R00342 (BK049_14250), as in step 8 of module M00982.
Step 5: (S)-Malate <=> Fumarate. Reaction R01082 (BK049_12240), as in step 7 of module M00982.
Step 6: Fumarate <=> Succinate. Reaction R02164 (BK049_14505, BK049_14510, BK049_14500), as in step 6 of module M00982.
Step 7: Succinate <=> Succinyl-CoA. ATP + Succinate + CoA <=> ADP + Orthophosphate + Succinyl-CoA (R00405, EC 6.2.1.5). Catalysed by succinyl-CoA synthetase alpha subunit: BK049_00535; succinyl-CoA synthetase beta subunit: BK049_00540.
Step 8: Succinyl-CoA <=> 2-Oxoglutarate. Reaction R01197. No gene is listed for this step.
Step 9: 2-Oxoglutarate <=> Isocitrate. Isocitrate + NADP+ <=> 2-Oxoglutarate + CO2 + NADPH + H+ (R00267, EC 1.1.1.42). Catalysed by isocitrate dehydrogenase: BK049_14245.
Step 10: Isocitrate <=> cis-Aconitate. Isocitrate <=> cis-Aconitate + H2O (R01900, EC 4.2.1.3). Catalysed by aconitate hydratase: BK049_18140.
Step 11: cis-Aconitate <=> Citrate. Citrate <=> cis-Aconitate + H2O (R01325, EC 4.2.1.3). Catalysed by aconitate hydratase: BK049_18140.
Step 12: Citrate <=> (3S)-Citryl-CoA. Reaction R01322. No gene is listed for this step.
Step 13: (3S)-Citryl-CoA <=> Oxaloacetate + Acetyl-CoA. Reaction R00354. No gene is listed for this step.

Ectoine biosynthesis, aspartate => ectoine (module M00033, partly present)
Step 1: L-Aspartate <=> 4-Phospho-L-aspartate. ATP + L-Aspartate <=> ADP + 4-Phospho-L-aspartate (R00480, EC 2.7.2.4). Catalysed by aspartate kinase: BK049_00175, BK049_06075, BK049_14470.
Step 2: 4-Phospho-L-aspartate <=> L-Aspartate 4-semialdehyde. L-Aspartate 4-semialdehyde + Orthophosphate + NADP+ <=> 4-Phospho-L-aspartate + NADPH + H+ (R02291, EC 1.2.1.11). Catalysed by aspartate-semialdehyde dehydrogenase: BK049_00180.
Step 3: L-Aspartate 4-semialdehyde <=> L-2,4-Diaminobutanoate. L-Glutamate + L-Aspartate 4-semialdehyde <=> 2-Oxoglutarate + L-2,4-Diaminobutanoate (R06977, EC 2.6.1.76). Catalysed by diaminobutyrate-2-oxoglutarate transaminase: BK049_02810.
Step 4: L-2,4-Diaminobutanoate <=> N(gamma)-Acetyldiaminobutyrate. Reaction R06978. No gene is listed for this step.
Step 5: N(gamma)-Acetyldiaminobutyrate <=> Ectoine. Reaction R06979. No gene is listed for this step.

Further reactions
* Acetyl-CoA <=> Malonyl-CoA. ATP + Acetyl-CoA + HCO3- <=> ADP + Orthophosphate + Malonyl-CoA (R00742, EC 6.4.1.2). Catalysed by acetyl-CoA carboxylase, biotin carboxylase subunit: BK049_16095, BK049_17945; acetyl-CoA carboxylase carboxyl transferase subunit alpha: BK049_14210; acetyl-CoA carboxylase carboxyl transferase subunit beta: BK049_14205; acetyl-CoA carboxylase biotin carboxyl carrier protein: BK049_16090, BK049_17950.
* Propanoyl-CoA <=> (S)-Methylmalonyl-CoA. ATP + Propanoyl-CoA + HCO3- <=> ADP + Orthophosphate + (S)-Methylmalonyl-CoA (R01859, EC 6.4.1.3). Catalysed by propionyl-CoA carboxylase beta subunit: BK049_16265.
* (S)-Methylmalonyl-CoA <=> (R)-Methylmalonyl-CoA. (R)-Methylmalonyl-CoA <=> (S)-Methylmalonyl-CoA (R02765, EC 5.1.99.1). Catalysed by methylmalonyl-CoA/ethylmalonyl-CoA epimerase: BK049_16260.
* Crotonoyl-CoA <=> (S)-3-Hydroxybutanoyl-CoA. (S)-3-Hydroxybutanoyl-CoA <=> Crotonoyl-CoA + H2O (R03026, EC 4.2.1.17). Catalysed by enoyl-CoA hydratase: BK049_14445.
* (S)-3-Hydroxybutanoyl-CoA <=> Acetoacetyl-CoA. (S)-3-Hydroxybutanoyl-CoA + NAD+ <=> Acetoacetyl-CoA + NADH + H+ (R01975, EC 1.1.1.35). Catalysed by 3-hydroxyacyl-CoA dehydrogenase: BK049_12295.
* Acetoacetyl-CoA <=> Acetyl-CoA. 2 Acetyl-CoA <=> CoA + Acetoacetyl-CoA (R00238, EC 2.3.1.16, 2.3.1.9). Catalysed by acetyl-CoA C-acetyltransferase: BK049_10070; acetyl-CoA acyltransferase: BK049_12300.
* Catechol <=> 2-Hydroxymuconate semialdehyde. Catechol + Oxygen <=> 2-Hydroxymuconate semialdehyde (R00816, EC 1.13.11.2). Catalysed by catechol 2,3-dioxygenase: BK049_09295.
* 2-Hydroxymuconate <=> gamma-Oxalocrotonate (R03966, EC 5.3.2.6). Catalysed by 4-oxalocrotonate tautomerase: BK049_09975.
* 4-Methylcatechol <=> 2-Hydroxy-5-methyl-cis,cis-muconic semialdehyde. 4-Methylcatechol + Oxygen <=> 2-Hydroxy-5-methyl-cis,cis-muconic semialdehyde (R05295, EC 1.13.11.2). Catalysed by catechol 2,3-dioxygenase: BK049_09295.
* 2-Hydroxy-5-methyl-cis,cis-muconate <=> 2-Oxo-5-methyl-cis-muconate (R05389, EC 5.3.2.6). Catalysed by 4-oxalocrotonate tautomerase: BK049_09975.
* (R)-3-Hydroxybutanoyl-CoA <=> Crotonoyl-CoA. (R)-3-Hydroxybutanoyl-CoA <=> Crotonoyl-CoA + H2O (R03027, EC 4.2.1.55). Catalysed by 3-hydroxybutyryl-CoA dehydratase: BK049_06975.
* (2S)-Ethylmalonyl-CoA <=> (2R)-Ethylmalonyl-CoA (R09979, EC 5.1.99.1). Catalysed by methylmalonyl-CoA/ethylmalonyl-CoA epimerase: BK049_16260.
* Oxaloacetate + Acetyl-CoA <=> Citrate. Citrate + CoA <=> Acetyl-CoA + H2O + Oxaloacetate (R00351, EC 2.3.3.1, 2.3.3.5). Catalysed by citrate synthase: BK049_14240, BK049_17685.
* Isocitrate <=> Oxalosuccinate. Isocitrate + NADP+ <=> Oxalosuccinate + NADPH + H+ (R01899, EC 1.1.1.42). Catalysed by isocitrate dehydrogenase: BK049_14245.
* Oxalosuccinate <=> 2-Oxoglutarate. Oxalosuccinate <=> 2-Oxoglutarate + CO2 (R00268, EC 1.1.1.42). Catalysed by isocitrate dehydrogenase: BK049_14245.
* 2-Oxoglutarate <=> L-Glutamate. L-Glutamate + NADP+ + H2O <=> 2-Oxoglutarate + Ammonia + NADPH + H+ (R00248, EC 1.4.1.13, 1.4.1.4). Catalysed by glutamate dehydrogenase (NADP+): BK049_09395; glutamate synthase (NADPH) large chain: BK049_17800; glutamate synthase (NADPH) small chain: BK049_17805.
* 5-Aminopentanoate <=> 5-Oxopentanoate. 5-Aminopentanoate + 2-Oxoglutarate <=> 5-Oxopentanoate + L-Glutamate (R02274, EC 2.6.1.48). Catalysed by 4-aminobutyrate aminotransferase / (S)-3-amino-2-methylpropionate transaminase / 5-aminovalerate transaminase: BK049_06040.
* 5-Oxopentanoate <=> Glutarate. 5-Oxopentanoate + NAD+ + H2O <=> Glutarate + NADH + H+ (R02401, EC 1.2.1.20). Catalysed by succinate-semialdehyde dehydrogenase / glutarate-semialdehyde dehydrogenase: gabD (BK049_06030).
* Glycine <=> L-Serine. 5,10-Methylenetetrahydrofolate + Glycine + H2O <=> Tetrahydrofolate + L-Serine (R00945, EC 2.1.2.1). Catalysed by glycine hydroxymethyltransferase: BK049_10215.
* Hydroxypyruvate <=> D-Glycerate. D-Glycerate + NAD+ <=> Hydroxypyruvate + NADH + H+ (R01388, EC 1.1.1.26, 1.1.1.81). Catalysed by glyoxylate reductase: BK049_12535; glyoxylate/hydroxypyruvate/2-ketogluconate reductase: BK049_11280.
* D-Glycerate <=> 2-Phospho-D-glycerate. D-Glycerate + ATP <=> 2-Phospho-D-glycerate + ADP (R08572, EC 2.7.1.165). Catalysed by glycerate 2-kinase: BK049_08820.
* 2-Phospho-D-glycerate <=> Phosphoenolpyruvate. 2-Phospho-D-glycerate <=> Phosphoenolpyruvate + H2O (R00658, EC 4.2.1.11). Catalysed by enolase 1/2/3: BK049_11490.
* (3S)-3-Hydroxyadipyl-CoA <=> 3-Oxoadipyl-CoA. (3S)-3-Hydroxyadipyl-CoA + NAD+ <=> 3-Oxoadipyl-CoA + NADH + H+ (R06941, EC 1.1.1.157). Catalysed by 3-hydroxybutyryl-CoA dehydrogenase: BK049_10075.
* 3-Oxoadipyl-CoA <=> Succinyl-CoA. Succinyl-CoA + Acetyl-CoA <=> CoA + 3-Oxoadipyl-CoA (R00829, EC 2.3.1.16). Catalysed by acetyl-CoA acyltransferase: BK049_12300.
* Acetate <=> Acetyl-CoA. ATP + Acetate + CoA <=> AMP + Diphosphate + Acetyl-CoA (R00235, EC 6.2.1.1). Catalysed by acetyl-CoA synthetase: BK049_13940, BK049_14020, BK049_17970.
* Formate + Tetrahydrofolate <=> 10-Formyltetrahydrofolate. Tetrahydrofolate + Formate + ATP <=> ADP + Orthophosphate + 10-Formyltetrahydrofolate (R00943, EC 6.3.4.3). Catalysed by formate--tetrahydrofolate ligase: BK049_17300.
* 10-Formyltetrahydrofolate <=> 5,10-Methenyltetrahydrofolate. 5,10-Methenyltetrahydrofolate + H2O <=> 10-Formyltetrahydrofolate + H+ (R01655, EC 3.5.4.9). Catalysed by methylenetetrahydrofolate dehydrogenase (NADP+) / methenyltetrahydrofolate cyclohydrolase: BK049_16110.
* 5,10-Methenyltetrahydrofolate <=> 5,10-Methylenetetrahydrofolate. 5,10-Methylenetetrahydrofolate + NADP+ <=> 5,10-Methenyltetrahydrofolate + NADPH (R01220, EC 1.5.1.5). Catalysed by methylenetetrahydrofolate dehydrogenase (NADP+) / methenyltetrahydrofolate cyclohydrolase: BK049_16110.
* 5,10-Methylenetetrahydrofolate <=> 5-Methyltetrahydrofolate. 5-Methyltetrahydrofolate + NAD+ <=> 5,10-Methylenetetrahydrofolate + NADH + H+ (R07168, EC 1.5.1.54). Catalysed by methionine synthase / methylenetetrahydrofolate reductase (NADH): BK049_02765.
* (2R)-3-Sulfolactate <=> 3-Sulfopyruvate. (2R)-3-Sulfolactate + NAD+ <=> 3-Sulfopyruvate + NADH + H+ (R07136, EC 1.1.1.37). Catalysed by malate dehydrogenase: BK049_14250.
* Ascorbate <=> L-Ascorbate 6-phosphate. Protein N(pi)-phospho-L-histidine + Ascorbate <=> Protein histidine + L-Ascorbate 6-phosphate (R07671, EC 2.7.1.194). Catalysed by ascorbate PTS system EIIB component: BK049_18025; ascorbate PTS system EIIC component: BK049_18030.
* 3-Oxopropanoate <=> Acetyl-CoA. 3-Oxopropanoate + CoA + NAD+ <=> Acetyl-CoA + CO2 + NADH + H+ (R00705, EC 1.2.1.18, 1.2.1.27). Catalysed by malonate-semialdehyde dehydrogenase (acetylating) / methylmalonate-semialdehyde dehydrogenase: BK049_18065.
* 3-Oxopropanoate <=> Acetyl-CoA. 3-Oxopropanoate + CoA + NADP+ <=> Acetyl-CoA + CO2 + NADPH + H+ (R00706, EC 1.2.1.18). Catalysed by malonate-semialdehyde dehydrogenase (acetylating) / methylmalonate-semialdehyde dehydrogenase: BK049_18065.
